Lactobacillus paracasei subsp. tolerans DSM 20258 (Tjmoutinho/Lactobacillus): Reactions with no subsystem (part 1 of 2)
Organism: Lacticaseibacillus paracasei subsp. tolerans DSM 20258
265 reactions and 196 genes.

1. palmitoyl-lipoteichoic acid synthesis (n=24), linked, glucose substituted (rxn10298_c), EC 2.4.1.52
   24 UDP-glucose + Palmitoyllipoteichoic acid (n=24), linked, unsubstituted ⇌ 24 UDP + Palmitoyllipoteichoic acid (n=24), linked, glucose substituted  (cytosol)
   Genes: 1423830_._3_._peg_._1795 or 1423830_._3_._peg_._1796

2. [Acyl-carrier-protein] acetyltransferase (rxn05457_c)
   CoA + Myristoyl-ACP ⇌ Myristoyl-CoA + ACP  (cytosol)
   Genes: 1423830_._3_._peg_._926

3. stearyl-ACP:[acyl-carrier-protein] transferase (rxn05459_c), EC 2.3.1.3
   CoA + H+ + Octodecanoyl-ACP ⇌ strcoa + ACP  (cytosol)
   Genes: 1423830_._3_._peg_._926

4. 13-methyl-tetra-decanoyl-ACP:[acyl-carrier-protein] transferase (rxn05453_c), EC 2.3.1.0
   CoA + 2 H+ + 13-methyl-tetra-decanoyl-ACP ⇌ fa3coa + ACP  (cytosol)
   Genes: 1423830_._3_._peg_._926

5. 2-methylbutanoyl-CoA:[acyl-carrier-protein] transferase (rxn05358_c), EC 2.3.1.0
   2-Methylbutyryl-CoA + ACP ⇌ CoA + H+ + 2-methylbutyryl-ACP  (cytosol)
   Genes: 1423830_._3_._peg_._926

6. 4-methyl-3-oxo-hexanoyl-ACP:malonyl-[acyl-carrier-protein] C-acyltransferase (decarboxylating) (rxn05359_c), EC 2.3.1.0
   Malonyl-acyl-carrierprotein- + 2-methylbutyryl-ACP → CO2 + ACP + 4-methyl-3-oxo-hexanoyl-ACP  (cytosol)
   Genes: 1423830_._3_._peg_._923 and 1423830_._3_._peg_._928

7. 2-methylpropionyl-CoA:[acyl-carrier-protein] transferase (rxn05408_c), EC 2.3.1.0
   Isobutyryl-CoA + ACP ⇌ CoA + H+ + isobutyryl-ACP  (cytosol)
   Genes: 1423830_._3_._peg_._926

8. 2-methylpropionyl-ACP:malonyl-[acyl-carrier-protein] C-acyltransferase (decarboxylating) (rxn05409_c), EC 2.3.1.0
   Malonyl-acyl-carrierprotein- + isobutyryl-ACP → CO2 + ACP + 4-methyl-3-oxo-pentanoyl-ACP  (cytosol)
   Genes: 1423830_._3_._peg_._923 and 1423830_._3_._peg_._928

9. 14-methyl-hexa-decanoyl-ACP:[acyl-carrier-protein] transferase (rxn05452_c), EC 2.3.1.0
   CoA + 2 H+ + 14-methyl-hexa-decanoyl-ACP ⇌ fa12coa + ACP  (cytosol)
   Genes: 1423830_._3_._peg_._926

10. anteisoheptadecanoyl-glycerol-3-phosphate O-acyltransferase (rxn10206_c), EC 2.3.1.15
   Glycerol-3-phosphate + fa12coa → CoA + 1-anteisoheptadecanoyl-sn-glycerol 3-phosphate  (cytosol)

11. anteisoheptadecanoyl-1-acylglycerol-3-phosphate O-acyltransferase (rxn10215_c), EC 2.3.1.51
   fa12coa + 1-anteisoheptadecanoyl-sn-glycerol 3-phosphate → CoA + H+ + 1,2-dianteisoheptadecanoyl-sn-glycerol 3-phosphate  (cytosol)

12. anteisoheptadecanoyl-Diacylglycerol kinase (rxn10254_c), EC 2.7.1.107
   ATP + 1,2-Dianteisoheptadecanoyl-sn-glycerol ⇌ ADP + 1,2-dianteisoheptadecanoyl-sn-glycerol 3-phosphate  (cytosol)
   Genes: 1423830_._3_._peg_._427

13. anteisoheptadecanoyl-phosphatidate cytidylyltransferase (rxn10221_c), EC 2.7.7.41
   CTP + 1,2-dianteisoheptadecanoyl-sn-glycerol 3-phosphate ⇌ PPi + H+ + CDP-1,2-dianteisoheptadecanoylglycerol  (cytosol)
   Genes: 1423830_._3_._peg_._2130

14. anteisoheptadecanoyl-CDPdiacylglycerol:sn-glycerol-3-phosphate 3-phosphatidyltransferase (rxn10260_c), EC 2.7.8.5
   Glycerol-3-phosphate + CDP-1,2-dianteisoheptadecanoylglycerol ⇌ CMP + Dianteisoheptadecanoylphosphatidylglycerophosphate  (cytosol)
   Genes: 1423830_._3_._peg_._453

15. anteisoheptadecanoyl-Phosphatidylglycerophosphate phosphohydrolase (rxn10266_c), EC 3.1.3.27
   H2O + Dianteisoheptadecanoylphosphatidylglycerophosphate → Phosphate + H+ + Dianteisoheptadecanoylphosphatidylglycerol  (cytosol)

16. anteisoheptadecanoyl-cardiolipin synthase (rxn10338_c)
   2 Dianteisoheptadecanoylphosphatidylglycerol → Glycerol + Anteisoheptadecanoylcardiolipin (B. subtilis)  (cytosol)

17. Glycerophosphodiester phosphodiesterase (Glycerophosphoglycerol) (rxn08669_c), EC 3.1.4.46
   H2O + Glycerophosphoglycerol ⇌ H+ + Glycerol-3-phosphate + Glycerol  (cytosol)
   Genes: 1423830_._3_._peg_._1684 or 1423830_._3_._peg_._2189

18. isopentadecanoyl-CDPdiacylglycerol:sn-glycerol-3-phosphate 3-phosphatidyltransferase (rxn10262_c), EC 2.7.8.5
   Glycerol-3-phosphate + CDP-1,2-diisopentadecanoylglycerol ⇌ CMP + Diisopentadecanoylphosphatidylglycerophosphate  (cytosol)
   Genes: 1423830_._3_._peg_._453

19. anteisopentadecanoyl-CDPdiacylglycerol:sn-glycerol-3-phosphate 3-phosphatidyltransferase (rxn10263_c), EC 2.7.8.5
   Glycerol-3-phosphate + CDP-1,2-dianteisopentadecanoylglycerol ⇌ CMP + Dianteisopentadecanoylphosphatidylglycerophosphate  (cytosol)
   Genes: 1423830_._3_._peg_._453

20. Phosphatidylglycerol synthase (n-C16:0) (rxn09111_c), EC 2.7.8.5
   Glycerol-3-phosphate + CDP-1,2-dihexadecanoylglycerol ⇌ CMP + Phosphatidylglycerophosphate dihexadecanoyl  (cytosol)
   Genes: 1423830_._3_._peg_._453

21. Phosphatidylglycerol synthase (n-C18:1) (rxn09114_c), EC 2.7.8.5
   Glycerol-3-phosphate + CDP-1,2-dioctadec-11-enoylglycerol ⇌ CMP + Phosphatidylglycerophosphate dioctadec-11-enoyl  (cytosol)
   Genes: 1423830_._3_._peg_._453

22. isohexadecanoyl-CDPdiacylglycerol:sn-glycerol-3-phosphate 3-phosphatidyltransferase (rxn10264_c), EC 2.7.8.5
   Glycerol-3-phosphate + CDP-1,2-diisohexadecanoylglycerol ⇌ CMP + Diisohexadecanoylphosphatidylglycerophosphate  (cytosol)
   Genes: 1423830_._3_._peg_._453

23. glycerol-3-phosphate dehydrogenase (menaquinone-8) (rxn08557_c), EC 1.1.99.5
   Glycerol-3-phosphate + Menaquinone 8 → Glycerone-phosphate + Menaquinol 8  (cytosol)
   Genes: 1423830_._3_._peg_._506

24. Phosphatidylglycerol synthase (n-C18:0) (rxn09113_c), EC 2.7.8.5
   Glycerol-3-phosphate + CDP-1,2-dioctadecanoylglycerol ⇌ CMP + Phosphatidylglycerophosphate dioctadecanoyl  (cytosol)
   Genes: 1423830_._3_._peg_._453

25. Phosphatidylglycerol synthase (n-C14:1) (rxn09110_c), EC 2.7.8.5
   Glycerol-3-phosphate + CDP-1,2-ditetradec-7-enoylglycerol ⇌ CMP + Phosphatidylglycerophosphate ditetradec-7-enoyl  (cytosol)
   Genes: 1423830_._3_._peg_._453

26. Phosphatidylglycerol synthase (n-C14:0) (rxn09109_c), EC 2.7.8.5
   Glycerol-3-phosphate + CDP-1,2-ditetradecanoylglycerol ⇌ CMP + Phosphatidylglycerophosphate ditetradecanoyl  (cytosol)
   Genes: 1423830_._3_._peg_._453

27. isoheptadecanoyl-CDPdiacylglycerol:sn-glycerol-3-phosphate 3-phosphatidyltransferase (rxn10259_c), EC 2.7.8.5
   Glycerol-3-phosphate + CDP-1,2-diisoheptadecanoylglycerol ⇌ CMP + Diisoheptadecanoylphosphatidylglycerophosphate  (cytosol)
   Genes: 1423830_._3_._peg_._453

28. isoheptadecanoyl-Phosphatidylglycerophosphate phosphohydrolase (rxn10265_c), EC 3.1.3.27
   H2O + Diisoheptadecanoylphosphatidylglycerophosphate → Phosphate + H+ + Diisoheptadecanoylphosphatidylglycerol  (cytosol)

29. isoheptadecanoyl-cardiolipin synthase (rxn10337_c)
   2 Diisoheptadecanoylphosphatidylglycerol → Glycerol + Isoheptadecanoylcardiolipin (B. subtilis)  (cytosol)

30. GramPositiveBiomass auto biomass (bio1)
   41.2914 ATP + 0.00793966 NAD + 0.00793966 NADP + 0.00793966 CoA + 0.00793966 FAD + 0.00793966 Pyridoxal phosphate + 0.00793966 S-Adenosyl-L-methionine + 0.261005 L-Glutamate + 0.00793966 Heme + 0.00793966 Mn2+ + 0.409331 Glycine + 0.00793966 Zn2+ + 0.267561 L-Alanine + 0.0424026 GTP + 0.323695 L-Lysine + 0.148326 L-Aspartate + 0.00793966 GSH + 0.00793966 Sulfate + 0.193398 L-Arginine + 0.0261242 CTP + 0.261005 L-Glutamine + 0.216753 L-Serine + 0.00793966 TPP + 0.00793966 Cu2+ + 0.113498 L-Methionine + 0.0282247 UTP + 0.00793966 Ca2+ + 0.0544956 L-Tryptophan + 0.176189 L-Phenylalanine + 41.257 H+ + 0.11104 L-Tyrosine + 0.056954 L-Cysteine + 0.00793966 Tetrahydrofolate + 0.00793966 Cl- + 0.34746 L-Leucine + 0.014402 dATP + 0.00793966 Putrescine + 0.0819482 L-Histidine + 0.161028 L-Proline + 0.148326 L-Asparagine + 0.00793966 Co2+ + 0.307716 L-Valine + 0.186842 L-Threonine + 0.00793966 Calomide + 0.00793966 10-Formyltetrahydrofolate + 0.00793966 K+ + 0.00793966 Riboflavin + 0.0124724 dGTP + 0.00793966 Mg + 0.00793966 Spermidine + 0.270429 L-Isoleucine + 0.00793966 5-Methyltetrahydrofolate + 0.0124724 dCTP + 0.014402 TTP + 0.00793966 Siroheme + 0.00180606 Bactoprenyl diphosphate + 0.00793966 Fe2+ + 0.00793966 fe3 + 0.00180606 tcam + 0.00793966 ACP + 0.00793966 2-Demethylmenaquinone 8 + 0.00793966 Menaquinone 8 + 0.00858713 phosphatidylethanolamine dioctadecanoyl + 0.00858713 Phosphatidylglycerol dioctadecanoyl + 0.00793966 Ubiquinone-8 + 0.00180606 Peptidoglycan polymer (n subunits) + 0.00180606 glycerol teichoic acid (n=45), linked, unsubstituted + 0.00180606 glycerol teichoic acid (n=45), linked, D-ala substituted + 0.00180606 glycerol teichoic acid (n=45), linked, glucose substituted + 0.00858713 Diisoheptadecanoylphosphatidylethanolamine + 0.00858713 Dianteisoheptadecanoylphosphatidylethanolamine + 0.00858713 Diisoheptadecanoylphosphatidylglycerol + 0.00858713 Dianteisoheptadecanoylphosphatidylglycerol + 0.00180606 Stearoyllipoteichoic acid (n=24), linked, unsubstituted + 0.00180606 Isoheptadecanoyllipoteichoic acid (n=24), linked, unsubstituted + 0.00180606 Anteisoheptadecanoyllipoteichoic acid (n=24), linked, unsubstituted + 0.00180606 Stearoyllipoteichoic acid (n=24), linked, glucose substituted + 0.00180606 Isoheptadecanoyllipoteichoic acid (n=24), linked, glucose substituted + 0.00180606 Anteisoheptadecanoyllipoteichoic acid (n=24), linked, glucose substituted + 0.00180606 Stearoyllipoteichoic acid (n=24), linked, N-acetyl-D-glucosamine + 0.00180606 Isoheptadecanoyllipoteichoic acid (n=24), linked, N-acetyl-D-glucosamine + 0.00180606 Anteisoheptadecanoyllipoteichoic acid (n=24), linked, N-acetyl-D-glucosamine + 0.00180606 Stearoyllipoteichoic acid (n=24), linked, D-alanine substituted + 0.00180606 Isoheptadecanoyllipoteichoic acid (n=24), linked, D-alanine substituted + 0.00180606 Anteisoheptadecanoyllipoteichoic acid (n=24), linked, D-alanine substituted + 0.00858713 Stearoylcardiolipin (B. subtilis) + 0.00858713 Isoheptadecanoylcardiolipin (B. subtilis) + 0.00858713 Anteisoheptadecanoylcardiolipin (B. subtilis) + Protein biosynthesis + DNA replication + RNA transcription → 45.354 H2O + 41.257 ADP + 41.2491 Phosphate + 0.184895 PPi + 0.00793966 Dimethylbenzimidazole + 0.00793966 Cobinamide + Biomass + 0.00793966 apo-ACP + 0.00722423 Peptidoglycan polymer (n-1 subunits)  (cytosol)

31. Peptidoglycan subunit synthesis (rxn10199_c)
   Undecaprenyl-diphospho-N-acetylmuramoyl--N-acetylglucosamine-L-ala-D-glu-meso-2-6-diaminopimeloyl-D-ala-D-ala + Peptidoglycan polymer (n-1 subunits) ⇌ Bactoprenyl diphosphate + Peptidoglycan polymer (n subunits)  (cytosol)
   Genes: 1423830_._3_._peg_._1689 or 1423830_._3_._peg_._2196 or 1423830_._3_._peg_._816

32. Teichoic acid (glucose substituted) export (rxn10195_c), EC 3.6.3.40
   Prenol-45n teichoic acid-glucose substituted + Peptidoglycan polymer (n-1 subunits) → H+ + Undecaprenylphosphate + glycerol teichoic acid (n=45), linked, glucose substituted  (cytosol)

33. Teichoic acid (D-alanine substituted) export (rxn10196_c), EC 3.6.3.40
   Prenol-45n teichoic acid-alanine substituted + Peptidoglycan polymer (n-1 subunits) → H+ + Undecaprenylphosphate + glycerol teichoic acid (n=45), linked, D-ala substituted  (cytosol)

34. Teichoic acid (unsubstituted) export (rxn10194_c), EC 3.6.3.40
   Prenol-45n teichoic acid + Peptidoglycan polymer (n-1 subunits) → H+ + Undecaprenylphosphate + glycerol teichoic acid (n=45), linked, unsubstituted  (cytosol)

35. isotetradecanoyl-CDPdiacylglycerol:sn-glycerol-3-phosphate 3-phosphatidyltransferase (rxn10261_c), EC 2.7.8.5
   Glycerol-3-phosphate + CDP-1,2-diisotetradecanoylglycerol ⇌ CMP + Diisotetradecanoylphosphatidylglycerophosphate  (cytosol)
   Genes: 1423830_._3_._peg_._453

36. Phosphatidylglycerol synthase (n-C12:0) (rxn09108_c), EC 2.7.8.5
   Glycerol-3-phosphate + CDP-1,2-didodecanoylglycerol ⇌ CMP + Phosphatidylglycerophosphate didodecanoyl  (cytosol)
   Genes: 1423830_._3_._peg_._453

37. Phosphatidylglycerol synthase (n-C16:1) (rxn09112_c), EC 2.7.8.5
   Glycerol-3-phosphate + CDP-1,2-dihexadec-9-enoylglycerol ⇌ CMP + Phosphatidylglycerophosphate dihexadec-9-enoyl  (cytosol)
   Genes: 1423830_._3_._peg_._453

38. isoheptadecanoyl-glycerol-3-phosphate O-acyltransferase (rxn10205_c), EC 2.3.1.15
   Glycerol-3-phosphate + fa11coa → CoA + 1-isoheptadecanoyl-sn-glycerol 3-phosphate  (cytosol)

39. isoheptadecanoyl-1-acylglycerol-3-phosphate O-acyltransferase (rxn10214_c), EC 2.3.1.51
   fa11coa + 1-isoheptadecanoyl-sn-glycerol 3-phosphate → CoA + H+ + 1,2-diisoheptadecanoyl-sn-glycerol 3-phosphate  (cytosol)

40. isoheptadecanoyl-Diacylglycerol kinase (rxn10253_c), EC 2.7.1.107
   ATP + 1,2-Diisoheptadecanoyl-sn-glycerol ⇌ ADP + 1,2-diisoheptadecanoyl-sn-glycerol 3-phosphate  (cytosol)
   Genes: 1423830_._3_._peg_._427

41. isoheptadecanoyl-phosphatidate cytidylyltransferase (rxn10220_c), EC 2.7.7.41
   CTP + 1,2-diisoheptadecanoyl-sn-glycerol 3-phosphate ⇌ PPi + H+ + CDP-1,2-diisoheptadecanoylglycerol  (cytosol)
   Genes: 1423830_._3_._peg_._2130

42. isoheptadecanoyl-CDPdiacylglycerol-serine O-phosphatidyltransferase (rxn10226_c), EC 2.7.8.8
   L-Serine + CDP-1,2-diisoheptadecanoylglycerol → CMP + 2 H+ + Diisoheptadecanoylphosphatidylserine  (cytosol)

43. isoheptadecanoyl-phosphatidylserine decarboxylase (rxn10232_c), EC 4.1.1.65
   2 H+ + Diisoheptadecanoylphosphatidylserine → CO2 + Diisoheptadecanoylphosphatidylethanolamine  (cytosol)

44. Lysophospholipase L2 (2-acylglycerophosphotidate, n-C18:0) (rxn08822_c), EC 3.1.1.5
   2 H+ + Glycerol-3-phosphate + ocdca → H2O + 2-octadecanoyl-sn-glycerol 3-phosphate  (cytosol)

45. Phospholipase A1 (phosphatidate, n-C18:0) (periplasm) (rxn09128_c), EC 3.1.1.32
   H+ + ocdca + 2-octadecanoyl-sn-glycerol 3-phosphate → H2O + 1,2-dioctadecanoyl-sn-glycerol 3-phosphate  (cytosol)

46. CDP-diacylglycerol synthetase (n-C18:0) (rxn08311_c), EC 2.7.7.41
   CTP + 1,2-dioctadecanoyl-sn-glycerol 3-phosphate ⇌ PPi + H+ + CDP-1,2-dioctadecanoylglycerol  (cytosol)
   Genes: 1423830_._3_._peg_._2130

47. Phosphatidylserine syntase (n-C18:0) (rxn09210_c), EC 2.7.8.8
   L-Serine + CDP-1,2-dioctadecanoylglycerol → CMP + 2 H+ + phosphatidylserine dioctadecanoyl  (cytosol)

48. Phosphatidylserine decarboxylase (n-C18:0) (rxn09202_c), EC 4.1.1.65
   2 H+ + phosphatidylserine dioctadecanoyl → CO2 + phosphatidylethanolamine dioctadecanoyl  (cytosol)

49. diacylglycerol kinase (n-C18:0) (rxn08299_c), EC 2.7.1.107
   ATP + 1,2-Diacyl-sn-glycerol dioctadecanoyl ⇌ ADP + 1,2-dioctadecanoyl-sn-glycerol 3-phosphate  (cytosol)
   Genes: 1423830_._3_._peg_._427

50. anteisoheptadecanoyl-CDPdiacylglycerol-serine O-phosphatidyltransferase (rxn10227_c), EC 2.7.8.8
   L-Serine + CDP-1,2-dianteisoheptadecanoylglycerol → CMP + 2 H+ + Dianteisoheptadecanoylphosphatidylserine  (cytosol)

51. anteisoheptadecanoyl-phosphatidylserine decarboxylase (rxn10233_c), EC 4.1.1.65
   2 H+ + Dianteisoheptadecanoylphosphatidylserine → CO2 + Dianteisoheptadecanoylphosphatidylethanolamine  (cytosol)

52. 12-methyl-tetra-decanoyl-ACP:[acyl-carrier-protein] transferase (rxn05451_c), EC 2.3.1.0
   CoA + 2 H+ + 12-methyl-tetra-decanoyl-ACP ⇌ fa4coa + ACP  (cytosol)
   Genes: 1423830_._3_._peg_._926

53. 12-methyl-tridecanoyl-ACP:[acyl-carrier-protein] transferase (rxn05455_c), EC 2.3.1.0
   CoA + 2 H+ + 12-methyl-tridecanoyl-ACP ⇌ fa1coa + ACP  (cytosol)
   Genes: 1423830_._3_._peg_._926

54. 15-methyl-hexa-decanoyl-ACP:[acyl-carrier-protein] transferase (rxn05454_c), EC 2.3.1.0
   CoA + 2 H+ + 15-methyl-hexa-decanoyl-ACP ⇌ fa11coa + ACP  (cytosol)
   Genes: 1423830_._3_._peg_._926

55. 14-methyl-pentadecanoyl-ACP:[acyl-carrier-protein] transferase (rxn05456_c), EC 2.3.1.0
   CoA + 2 H+ + 14-methyl-pentadecanoyl-ACP ⇌ fa6coa + ACP  (cytosol)
   Genes: 1423830_._3_._peg_._926

56. 3-methylbutanoyl-CoA:[acyl-carrier-protein] transferase (rxn05383_c), EC 2.3.1.0
   Isovaleryl-CoA + ACP ⇌ CoA + H+ + isovaleryl-ACP  (cytosol)
   Genes: 1423830_._3_._peg_._926

57. 3-methylbutanoyl-ACP:malonyl-[acyl-carrier-protein] C-acyltransferase (decarboxylating) (rxn05384_c), EC 2.3.1.0
   Malonyl-acyl-carrierprotein- + isovaleryl-ACP → CO2 + ACP + 5-methyl-3-oxo-hexanoyl-ACP  (cytosol)
   Genes: 1423830_._3_._peg_._923 and 1423830_._3_._peg_._928

58. 5-methyl-3-oxo-hexanoyl-ACP:NADP+ oxidoreductase (rxn05385_c), EC 1.1.1.0
   NADPH + H+ + 5-methyl-3-oxo-hexanoyl-ACP → NADP + 5-methyl-3-hydroxy-hexanoyl-ACP  (cytosol)

59. 5-methyl-3-hydroxy-hexanoyl-ACP hydro-lyase (rxn05386_c), EC 4.2.1.0
   5-methyl-3-hydroxy-hexanoyl-ACP → H2O + 5-methyl-trans-hex-2-enoyl-ACP  (cytosol)

60. 5-methyl-trans-hex-2-enoyl-ACP:NADP+ oxidoreductase (A-specific) (rxn05387_c), EC 1.3.1.0
   NADPH + H+ + 5-methyl-trans-hex-2-enoyl-ACP → NADP + 5-methyl-hexanoyl-ACP  (cytosol)

61. 5-methyl-hexanoyl-ACP:malonyl-[acyl-carrier-protein] C-acyltransferase (decarboxylating) (rxn05388_c), EC 2.3.1.0
   Malonyl-acyl-carrierprotein- + 5-methyl-hexanoyl-ACP → CO2 + ACP + 7-methyl-3-oxo-octanoyl-ACP  (cytosol)
   Genes: 1423830_._3_._peg_._923 and 1423830_._3_._peg_._928

62. 7-methyl-3-oxo-octanoyl-ACP:NADP+ oxidoreductase (rxn05389_c), EC 1.1.1.0
   NADPH + H+ + 7-methyl-3-oxo-octanoyl-ACP → NADP + 7-methyl-3-hydroxy-octanoyl-ACP  (cytosol)

63. 7-methyl-3-hydroxy-octanoyl-ACP hydro-lyase (rxn05390_c), EC 4.2.1.0
   7-methyl-3-hydroxy-octanoyl-ACP → H2O + 7-methyl-trans-oct-2-enoyl-ACP  (cytosol)

64. 7-methyl-trans-oct-2-enoyl-ACP:NADP+ oxidoreductase (A-specific) (rxn05391_c), EC 1.3.1.0
   NADPH + H+ + 7-methyl-trans-oct-2-enoyl-ACP → NADP + 7-methyl-octanoyl-ACP  (cytosol)

65. 7-methyl-octanoyl-ACP:malonyl-[acyl-carrier-protein] C-acyltransferase (decarboxylating) (rxn05392_c), EC 2.3.1.0
   Malonyl-acyl-carrierprotein- + 7-methyl-octanoyl-ACP → CO2 + ACP + 9-methyl-3-oxo-decanoyl-ACP  (cytosol)
   Genes: 1423830_._3_._peg_._923 and 1423830_._3_._peg_._928

66. 9-methyl-3-oxo-decanoyl-ACP:NADP+ oxidoreductase (rxn05393_c), EC 1.1.1.0
   NADPH + H+ + 9-methyl-3-oxo-decanoyl-ACP → NADP + 9-methyl-3-hydroxy-decanoyl-ACP  (cytosol)

67. 9-methyl-3-hydroxy-decanoyl-ACP hydro-lyase (rxn05394_c), EC 4.2.1.0
   9-methyl-3-hydroxy-decanoyl-ACP → H2O + 9-methyl-trans-dec-2-enoyl-ACP  (cytosol)

68. 9-methyl-trans-dec-2-enoyl-ACP:NAD+ oxidoreductase (A-specific) (rxn05441_c), EC 1.3.1.0
   NADH + H+ + 9-methyl-trans-dec-2-enoyl-ACP → NAD + 9-methyl-decanoyl-ACP  (cytosol)

69. 9-methyl-decanoyl-ACP:malonyl-[acyl-carrier-protein] C-acyltransferase (decarboxylating) (rxn05396_c), EC 2.3.1.0
   Malonyl-acyl-carrierprotein- + 9-methyl-decanoyl-ACP → CO2 + ACP + 11-methyl-3-oxo-dodecanoyl-ACP  (cytosol)
   Genes: 1423830_._3_._peg_._923 and 1423830_._3_._peg_._928

70. 11-methyl-3-oxo-dodecanoyl-ACP:NADP+ oxidoreductase (rxn05397_c), EC 1.1.1.0
   NADPH + H+ + 11-methyl-3-oxo-dodecanoyl-ACP → NADP + 11-methyl-3-hydroxy-dodecanoyl-ACP  (cytosol)

71. 11-methyl-3-hydroxy-dodecanoyl-ACP hydro-lyase (rxn05398_c), EC 4.2.1.0
   11-methyl-3-hydroxy-dodecanoyl-ACP → H2O + 11-methyl-trans-dodec-2-enoyl-ACP  (cytosol)

72. 11-methyl-trans-dodec-2-enoyl-ACP:NAD+ oxidoreductase (A-specific) (rxn05442_c), EC 1.3.1.0
   NADH + H+ + 11-methyl-trans-dodec-2-enoyl-ACP → NAD + 11-methyl-dodecanoyl-ACP  (cytosol)

73. 11-methyl-dodecanoyl-ACP:malonyl-[acyl-carrier-protein] C-acyltransferase (decarboxylating) (rxn05400_c), EC 2.3.1.0
   Malonyl-acyl-carrierprotein- + 11-methyl-dodecanoyl-ACP → CO2 + ACP + 13-methyl-3-oxo-tetra-decanoyl-ACP  (cytosol)
   Genes: 1423830_._3_._peg_._923 and 1423830_._3_._peg_._928

74. 13-methyl-3-oxo-tetra-decanoyl-ACP:NADP+ oxidoreductase (rxn05401_c), EC 1.1.1.0
   NADPH + H+ + 13-methyl-3-oxo-tetra-decanoyl-ACP → NADP + 13-methyl-3-hydroxy-tetra-decanoyl-ACP  (cytosol)

75. 13-methyl-3-hydroxy-tetra-decanoyl-ACP hydro-lyase (rxn05402_c), EC 4.2.1.0
   13-methyl-3-hydroxy-tetra-decanoyl-ACP → H2O + 13-methyl-trans-tetra-dec-2-enoyl-ACP  (cytosol)

76. 13-methyl-trans-tetra-dec-2-enoyl-ACP:NAD+ oxidoreductase (A-specific) (rxn05443_c), EC 1.3.1.0
   NADH + H+ + 13-methyl-trans-tetra-dec-2-enoyl-ACP → NAD + 13-methyl-tetra-decanoyl-ACP  (cytosol)

77. 13-methyl-tetra-decanoyl-ACP:malonyl-[acyl-carrier-protein] C-acyltransferase (decarboxylating) (rxn05404_c), EC 2.3.1.0
   Malonyl-acyl-carrierprotein- + 13-methyl-tetra-decanoyl-ACP → CO2 + ACP + 15-methyl-3-oxo-hexa-decanoyl-ACP  (cytosol)
   Genes: 1423830_._3_._peg_._923 and 1423830_._3_._peg_._928

78. 15-methyl-3-oxo-hexa-decanoyl-ACP:NADP+ oxidoreductase (rxn05405_c), EC 1.1.1.0
   NADPH + H+ + 15-methyl-3-oxo-hexa-decanoyl-ACP → NADP + 15-methyl-3-hydroxy-hexa-decanoyl-ACP  (cytosol)

79. 15-methyl-3-hydroxy-hexa-decanoyl-ACP hydro-lyase (rxn05406_c), EC 4.2.1.0
   15-methyl-3-hydroxy-hexa-decanoyl-ACP → H2O + 15-methyl-trans-hexa-dec-2-enoyl-ACP  (cytosol)

80. 15-methyl-trans-hexa-dec-2-enoyl-ACP:NAD+ oxidoreductase (A-specific) (rxn05444_c), EC 1.3.1.0
   NADH + H+ + 15-methyl-trans-hexa-dec-2-enoyl-ACP → NAD + 15-methyl-hexa-decanoyl-ACP  (cytosol)

81. 4-methyl-3-oxo-hexanoyl-ACP:NADP+ oxidoreductase (rxn05360_c), EC 1.1.1.0
   NADPH + H+ + 4-methyl-3-oxo-hexanoyl-ACP → NADP + 4-methyl-3-hydroxy-hexanoyl-ACP  (cytosol)

82. 4-methyl-3-hydroxy-hexanoyl-ACP hydro-lyase (rxn05361_c), EC 4.2.1.0
   4-methyl-3-hydroxy-hexanoyl-ACP → H2O + 4-methyl-trans-hex-2-enoyl-ACP  (cytosol)

83. 4-methyl-trans-hex-2-enoyl-ACP:NADP+ oxidoreductase (A-specific) (rxn05362_c), EC 1.3.1.0
   NADPH + H+ + 4-methyl-trans-hex-2-enoyl-ACP → NADP + 4-methyl-hexanoyl-ACP  (cytosol)

84. 4-methyl-hexanoyl-ACP:malonyl-[acyl-carrier-protein] C-acyltransferase (decarboxylating) (rxn05363_c), EC 2.3.1.0
   Malonyl-acyl-carrierprotein- + 4-methyl-hexanoyl-ACP → CO2 + ACP + 6-methyl-3-oxo-octanoyl-ACP  (cytosol)
   Genes: 1423830_._3_._peg_._923 and 1423830_._3_._peg_._928

85. 6-methyl-3-oxo-octanoyl-ACP:NADP+ oxidoreductase (rxn05364_c), EC 1.1.1.0
   NADPH + H+ + 6-methyl-3-oxo-octanoyl-ACP → NADP + 6-methyl-3-hydroxy-octanoyl-ACP  (cytosol)

86. 6-methyl-3-hydroxy-octanoyl-ACP hydro-lyase (rxn05365_c), EC 4.2.1.0
   6-methyl-3-hydroxy-octanoyl-ACP → H2O + 6-methyl-trans-oct-2-enoyl-ACP  (cytosol)

87. 6-methyl-trans-oct-2-enoyl-ACP:NAD+ oxidoreductase (A-specific) (rxn05434_c), EC 1.3.1.0
   NADH + H+ + 6-methyl-trans-oct-2-enoyl-ACP → NAD + 6-methyl-octanoyl-ACP  (cytosol)

88. 6-methyl-octanoyl-ACP:malonyl-[acyl-carrier-protein] C-acyltransferase (decarboxylating) (rxn05367_c), EC 2.3.1.0
   Malonyl-acyl-carrierprotein- + 6-methyl-octanoyl-ACP → CO2 + ACP + 8-methyl-3-oxo-decanoyl-ACP  (cytosol)
   Genes: 1423830_._3_._peg_._923 and 1423830_._3_._peg_._928

89. 8-methyl-3-oxo-decanoyl-ACP:NADP+ oxidoreductase (rxn05368_c), EC 1.1.1.0
   NADPH + H+ + 8-methyl-3-oxo-decanoyl-ACP → NADP + 8-methyl-3-hydroxy-decanoyl-ACP  (cytosol)

90. 8-methyl-3-hydroxy-decanoyl-ACP hydro-lyase (rxn05369_c), EC 4.2.1.0
   8-methyl-3-hydroxy-decanoyl-ACP → H2O + 8-methyl-trans-dec-2-enoyl-ACP  (cytosol)

91. 8-methyl-trans-dec-2-enoyl-ACP:NAD+ oxidoreductase (A-specific) (rxn05435_c), EC 1.3.1.0
   NADH + H+ + 8-methyl-trans-dec-2-enoyl-ACP → NAD + 8-methyl-decanoyl-ACP  (cytosol)

92. 8-methyl-decanoyl-ACP:malonyl-[acyl-carrier-protein] C-acyltransferase (decarboxylating) (rxn05371_c), EC 2.3.1.0
   Malonyl-acyl-carrierprotein- + 8-methyl-decanoyl-ACP → CO2 + ACP + 10-methyl-3-oxo-dodecanoyl-ACP  (cytosol)
   Genes: 1423830_._3_._peg_._923 and 1423830_._3_._peg_._928

93. 10-methyl-3-oxo-dodecanoyl-ACP:NADP+ oxidoreductase (rxn05372_c), EC 1.1.1.0
   NADPH + H+ + 10-methyl-3-oxo-dodecanoyl-ACP → NADP + 10-methyl-3-hydroxy-dodecanoyl-ACP  (cytosol)

94. 10-methyl-3-hydroxy-dodecanoyl-ACP hydro-lyase (rxn05373_c), EC 4.2.1.0
   10-methyl-3-hydroxy-dodecanoyl-ACP → H2O + 10-methyl-trans-dodec-2-enoyl-ACP  (cytosol)

95. 10-methyl-trans-dodec-2-enoyl-ACP:NADP+ oxidoreductase (A-specific) (rxn05374_c), EC 1.3.1.0
   NADPH + H+ + 10-methyl-trans-dodec-2-enoyl-ACP → NADP + 10-methyl-dodecanoyl-ACP  (cytosol)

96. 10-methyl-dodecanoyl-ACP:malonyl-[acyl-carrier-protein] C-acyltransferase (decarboxylating) (rxn05375_c), EC 2.3.1.0
   Malonyl-acyl-carrierprotein- + 10-methyl-dodecanoyl-ACP → CO2 + ACP + 12-methyl-3-oxo-tetra-decanoyl-ACP  (cytosol)
   Genes: 1423830_._3_._peg_._923 and 1423830_._3_._peg_._928

97. 12-methyl-3-oxo-tetra-decanoyl-ACP:NADP+ oxidoreductase (rxn05376_c), EC 1.1.1.0
   NADPH + H+ + 12-methyl-3-oxo-tetra-decanoyl-ACP → NADP + 12-methyl-3-hydroxy-tetra-decanoyl-ACP  (cytosol)

98. 12-methyl-3-hydroxy-tetra-decanoyl-ACP hydro-lyase (rxn05377_c), EC 4.2.1.0
   12-methyl-3-hydroxy-tetra-decanoyl-ACP → H2O + 12-methyl-trans-tetra-dec-2-enoyl-ACP  (cytosol)

99. 12-methyl-trans-tetra-dec-2-enoyl-ACP:NAD+ oxidoreductase (A-specific) (rxn05437_c), EC 1.3.1.0
   NADH + H+ + 12-methyl-trans-tetra-dec-2-enoyl-ACP → NAD + 12-methyl-tetra-decanoyl-ACP  (cytosol)

100. 12-methyl-tetra-decanoyl-ACP:malonyl-[acyl-carrier-protein] C-acyltransferase (decarboxylating) (rxn05379_c), EC 2.3.1.0
   Malonyl-acyl-carrierprotein- + 12-methyl-tetra-decanoyl-ACP → CO2 + ACP + 14-methyl-3-oxo-hexa-decanoyl-ACP  (cytosol)
   Genes: 1423830_._3_._peg_._923 and 1423830_._3_._peg_._928

101. 14-methyl-3-oxo-hexa-decanoyl-ACP:NADP+ oxidoreductase (rxn05380_c), EC 1.1.1.0
   NADPH + H+ + 14-methyl-3-oxo-hexa-decanoyl-ACP → NADP + 14-methyl-3-hydroxy-hexa-decanoyl-ACP  (cytosol)

102. 14-methyl-3-hydroxy-hexa-decanoyl-ACP hydro-lyase (rxn05381_c), EC 4.2.1.0
   14-methyl-3-hydroxy-hexa-decanoyl-ACP → H2O + 14-methyl-trans-hexa-dec-2-enoyl-ACP  (cytosol)

103. 14-methyl-trans-hexa-dec-2-enoyl-ACP:NADP+ oxidoreductase (A-specific) (rxn05382_c), EC 1.3.1.0
   NADPH + H+ + 14-methyl-trans-hexa-dec-2-enoyl-ACP → NADP + 14-methyl-hexa-decanoyl-ACP  (cytosol)

104. DNA replication (rxn13783_c)
   → DNA replication  (cytosol)
   Genes: (1423830_._3_._peg_._1987 or 1423830_._3_._peg_._944 or 1423830_._3_._peg_._946) and 1423830_._3_._peg_._1146 and 1423830_._3_._peg_._1305 and 1423830_._3_._peg_._1312 and 1423830_._3_._peg_._1899 and 1423830_._3_._peg_._197 and 1423830_._3_._peg_._2048 and 1423830_._3_._peg_._2049 and 1423830_._3_._peg_._2053 and 1423830_._3_._peg_._2054 and 1423830_._3_._peg_._2272 and 1423830_._3_._peg_._285 and 1423830_._3_._peg_._296 and 1423830_._3_._peg_._297 and 1423830_._3_._peg_._533 and 1423830_._3_._peg_._593 and 1423830_._3_._peg_._594 and 1423830_._3_._peg_._602 and 1423830_._3_._peg_._68

105. aminopeptidase (rxn12637_c), EC 3.4.13.18
   H2O + gly-asp-L ⇌ Glycine + L-Aspartate  (cytosol)
   Genes: 1423830_._3_._peg_._1343 or 1423830_._3_._peg_._2168

106. Gly-Phe aminopeptidase (rxn12846_c), EC 3.4.11.2
   H2O + Gly-Phe ⇌ Glycine + L-Phenylalanine  (cytosol)
   Genes: 1423830_._3_._peg_._1343 or 1423830_._3_._peg_._2168

107. aminopeptidase (rxn12641_c), EC 3.4.13.18
   H2O + L-alanylglycine ⇌ Glycine + L-Alanine  (cytosol)
   Genes: 1423830_._3_._peg_._1343 or 1423830_._3_._peg_._2168

108. Gly-Try aminopeptidase (rxn12847_c), EC 3.4.11.2
   H2O + Gly-Tyr ⇌ Glycine + L-Tyrosine  (cytosol)
   Genes: 1423830_._3_._peg_._1343 or 1423830_._3_._peg_._2168

109. aminopeptidase (rxn12646_c), EC 3.4.13.18
   H2O + Gly-Gln ⇌ Glycine + L-Glutamine  (cytosol)
   Genes: 1423830_._3_._peg_._1343 or 1423830_._3_._peg_._2168

110. Gly-Cys aminopeptidase (rxn12844_c), EC 3.4.11.2
   H2O + Gly-Cys ⇌ Glycine + L-Cysteine  (cytosol)
   Genes: 1423830_._3_._peg_._1343 or 1423830_._3_._peg_._2168

111. methionyl aminopeptidase (rxn12634_c)
   H2O + gly-glu-L ⇌ L-Glutamate + Glycine  (cytosol)
   Genes: 1423830_._3_._peg_._1343 or 1423830_._3_._peg_._2168

112. 10-Formyltetrahydrofolate:L-glutamate ligase (ADP-forming) (rxn01210_c), EC 6.3.2.12, 6.3.2.17
   ATP + L-Glutamate + 10-Formyltetrahydrofolate → ADP + Phosphate + H+ + 10-Formyl-THF-L-glutamate  (cytosol)
   Genes: 1423830_._3_._peg_._883 and 1423830_._3_._peg_._883

113. methionyl aminopeptidase (rxn12640_c)
   H2O + ala-L-glu-L ⇌ L-Glutamate + L-Alanine  (cytosol)
   Genes: 1423830_._3_._peg_._1343 or 1423830_._3_._peg_._2168

114. 4-Hydroxy-L-glutamate:2-oxoglutarate aminotransferase (rxn02339_c), EC 2.6.1.23
   2-Oxoglutarate + 4-Hydroxy-L-glutamate ⇌ L-Glutamate + 4-Hydroxy-2-oxoglutarate  (cytosol)
   Genes: 1423830_._3_._peg_._811

115. ATP:L-glutamate 1-phosphotransferase (rxn00181_c), EC 2.7.2.13
   ATP + L-Glutamate + H+ ⇌ ADP + L-Glutamyl 1-phosphate  (cytosol)
   Genes: 1423830_._3_._peg_._1615

116. methionyl aminopeptidase (rxn12644_c)
   H2O + ala-L-Thr-L ⇌ L-Alanine + L-Threonine  (cytosol)
   Genes: 1423830_._3_._peg_._1343 or 1423830_._3_._peg_._2168

117. aminopeptidase (rxn12639_c), EC 3.4.13.18
   H2O + Ala-Gln ⇌ L-Alanine + L-Glutamine  (cytosol)
   Genes: 1423830_._3_._peg_._1343 or 1423830_._3_._peg_._2168

118. aminopeptidase (rxn12633_c), EC 3.4.13.18
   H2O + ala-L-asp-L ⇌ L-Alanine + L-Aspartate  (cytosol)
   Genes: 1423830_._3_._peg_._1343 or 1423830_._3_._peg_._2168

119. aminopeptidase (rxn12642_c), EC 3.4.13.18
   H2O + Ala-His ⇌ L-Alanine + L-Histidine  (cytosol)
   Genes: 1423830_._3_._peg_._1343 or 1423830_._3_._peg_._2168

120. methionyl aminopeptidase (rxn12636_c)
   H2O + H+ + met-L-ala-L ⇌ L-Alanine + L-Methionine  (cytosol)
   Genes: 1423830_._3_._peg_._1343 or 1423830_._3_._peg_._2168

121. aminopeptidase (rxn12635_c), EC 3.4.13.18
   H2O + Gly-Met ⇌ Glycine + L-Methionine  (cytosol)
   Genes: 1423830_._3_._peg_._1343 or 1423830_._3_._peg_._2168

122. Gly-Leu aminopeptidase (rxn12845_c), EC 3.4.11.2
   H2O + Gly-Leu ⇌ Glycine + L-Leucine  (cytosol)
   Genes: 1423830_._3_._peg_._1343 or 1423830_._3_._peg_._2168

123. Glycodeoxycholate amidohydrolase (rxn03094_c), EC 3.5.1.24
   H2O + Glycodeoxycholate ⇌ Glycine + Deoxycholate  (cytosol)
   Genes: 1423830_._3_._peg_._182

124. methionyl aminopeptidase (rxn12645_c)
   H2O + gly-asn-L ⇌ Glycine + L-Asparagine  (cytosol)
   Genes: 1423830_._3_._peg_._1343 or 1423830_._3_._peg_._2168

125. Taurodeoxycholate amidohydrolase (rxn03095_c), EC 3.5.1.24
   H2O + Taurodeoxycholate ⇌ Taurine + Deoxycholate  (cytosol)
   Genes: 1423830_._3_._peg_._182

126. L-Histidinol:NAD+ oxidoreductase (rxn00859_c), EC 1.1.1.23
   H2O + 2 NAD + L-Histidinol ⇌ 2 NADH + 3 H+ + L-Histidine  (cytosol)
   Genes: 1423830_._3_._peg_._2512

127. thiazole phosphate synthesis (rxn09310_c)
   ATP + L-Tyrosine + L-Cysteine + 1-deoxy-D-xylulose5-phosphate → H2O + CO2 + PPi + AMP + L-Alanine + 2 H+ + 4-Methyl-5--2-phosphoethyl-thiazole + 4-Hydroxy-benzylalcohol  (cytosol)
   Genes: 1423830_._3_._peg_._1507 or 1423830_._3_._peg_._2542

128. ATP:guanidinoethyyl-methyl-phosphate phosphotransferase (rxn03046_c), EC 2.7.3.7
   ATP + Guanidinoethyl methyl phosphate ⇌ ADP + H+ + N'-Phosphoguanidinoethyl methyl phosphate  (cytosol)
   Genes: 1423830_._3_._peg_._1734

129. O-Succinylbenzoyl-CoA 1,4-dihydroxy-2-naphthoate-lyase (rxn02898_c), EC 4.1.3.36
   Succinylbenzoyl-CoA → CoA + 1-4-Dihydroxy-2-naphthoate  (cytosol)
   Genes: 1423830_._3_._peg_._623

130. ATP:D-ribose-5-phosphate 1-phosphotransferase (rxn00771_c), EC 2.7.1.18
   ATP + H+ + ribose-5-phosphate ⇌ ADP + Ribose 1,5-bisphosphate  (cytosol)
   Genes: 1423830_._3_._peg_._1786

131. isopentadecanoyl-lipoteichoic acid synthesis (n=24), linked, glucose substituted (rxn10304_c), EC 2.4.1.52
   24 UDP-glucose + Isopentadecanoyllipoteichoic acid (n=24), linked, unsubstituted ⇌ 24 UDP + Isopentadecanoyllipoteichoic acid (n=24), linked, glucose substituted  (cytosol)
   Genes: 1423830_._3_._peg_._1795 or 1423830_._3_._peg_._1796

132. rxn03463 (rxn03463_c), EC 2.4.99.8
   CMP-N-acetylneuraminate + GT1a ⇌ CMP + H+ + GQ1  (cytosol)
   Genes: 1423830_._3_._peg_._2161

133. Lactose galactohydrolase (rxn00816_c), EC 3.2.1.108, 3.2.1.23
   H2O + LACT ⇌ D-Glucose + Galactose  (cytosol)
   Genes: 1423830_._3_._peg_._571 or 1423830_._3_._peg_._572

134. D-glucose aldose-ketose-isomerase (rxn00223_c), EC 5.3.1.5
   D-Glucose ⇌ D-Fructose  (cytosol)
   Genes: 1423830_._3_._peg_._193

135. ATP:nucleoside-phosphate phosphotransferase (rxn05814_c), EC 2.7.4.4
   ATP + Nucleoside phosphate ⇌ ADP + NDP  (cytosol)
   Genes: 1423830_._3_._peg_._1149